One subsystem of GCA_025147325.1 (dienerlab/2026_strain_course), a genome-scale metabolic model of an organism or community that the file does not name: 7 reactions and 6 genes.

1. L-Cysteine hydrogen-sulfide-lyase (deaminating; pyruvate-forming), EC 4.4.1.1, 4.4.1.28
   H2O + L-Cysteine => Pyruvate + H+ + NH3 + H2S  (cytosol)
   Genes: CP102262_1_1297 or CP102262_1_1527 or CP102262_1_1579 or CP102262_1_3089 or CP102262_1_3253 or CP102262_1_3347

2. L-Cystine L-Cysteine-lyase (deaminating), EC 4.4.1.1, 4.4.1.28
   H2O + L-Cystine <=> Pyruvate + NH3 + Thiocysteine  (cytosol)
   Genes: CP102262_1_1297 or CP102262_1_1527 or CP102262_1_1579 or CP102262_1_3089 or CP102262_1_3253 or CP102262_1_3347

3. Cystathionine L-homocysteine-lyase (deaminating), EC 4.4.1.13
   H2O + Cystathionine => Pyruvate + NH3 + Homocysteine  (cytosol)
   Genes: CP102262_1_1297 or CP102262_1_1527 or CP102262_1_3253

4. Selenocystathionine L-homocysteine-lyase (deaminating), EC 4.4.1.13
   H2O + Selenocystathionine => Pyruvate + NH3 + Selenohomocysteine  (cytosol)
   Genes: CP102262_1_1297 or CP102262_1_1527 or CP102262_1_3253

5. S-Alkyl-L-cysteine alkylthiol-lyase (deaminating), EC 4.4.1.13
   H+ + H2O + S-Alkyl-L-cysteine => Pyruvate + NH3 + Alkyl thiol  (cytosol)
   Genes: CP102262_1_1297 or CP102262_1_1527 or CP102262_1_3253

6. RS-CH2-CH(NH3+)COO- thiol-lyase (deaminating), EC 4.4.1.13
   H+ + H2O + S-Aryl-L-cysteine => Pyruvate + NH3 + RSH  (cytosol)
   Genes: CP102262_1_1297 or CP102262_1_1527 or CP102262_1_3253

7. L-cystathionine L-homocysteine-lyase (deaminating; pyruvate-forming), EC 4.4.1.13
   H2O + (2R)-2-azaniumyl-4-{[(2R)-2-azaniumyl-2-carboxylatoethyl]sulfanyl}butanoate => Pyruvate + NH3 + Homocysteine  (cytosol)
   Genes: CP102262_1_1297 or CP102262_1_1527 or CP102262_1_3253

Subsystem: S-(6-hydroxy-4-methylhexan-4-yl)-L-cysteinylglycine degradation